A KEGG organism pathway
Organism: Polynucleobacter duraquae (Prokaryotes > Bacteria > Betaproteobacteria > Polynucleobacter)
Projected from a reference pathway through KEGG orthologs, so not all of it need apply to this organism.

## Reaction sequence 1
1) ADP => dADP. dADP + Thioredoxin disulfide + H2O <=> Thioredoxin + ADP (R02017, EC 1.17.4.1). Catalysed by ribonucleoside-diphosphate reductase alpha chain: CL55_00002090; ribonucleoside-diphosphate reductase beta chain: CL55_00002100.
2) dADP <=> dATP. ATP + dADP <=> ADP + dATP (R01137, EC 2.7.4.6). Catalysed by nucleoside-diphosphate kinase: CL55_00011910.
3) New starting compound: GDP => dGDP. dGDP + Thioredoxin disulfide + H2O <=> GDP + Thioredoxin (R02019, EC 1.17.4.1). Catalysed by ribonucleoside-diphosphate reductase alpha chain: CL55_00002090; ribonucleoside-diphosphate reductase beta chain: CL55_00002100.
4) dGDP <=> dGTP. ATP + dGDP <=> ADP + dGTP (R01857, EC 2.7.4.6). Catalysed by nucleoside-diphosphate kinase: CL55_00011910.
5) New starting compound: CDP => dCDP. dCDP + Thioredoxin disulfide + H2O <=> Thioredoxin + CDP (R02024, EC 1.17.4.1). Catalysed by ribonucleoside-diphosphate reductase alpha chain: CL55_00002090; ribonucleoside-diphosphate reductase beta chain: CL55_00002100.
6) dCDP <=> dCTP. ATP + dCDP <=> ADP + dCTP (R02326, EC 2.7.4.6). Catalysed by nucleoside-diphosphate kinase: CL55_00011910.
7) New starting compound: UDP <=> dUDP. dUDP + Thioredoxin disulfide + H2O <=> Thioredoxin + UDP (R02018, EC 1.17.4.1). Catalysed by ribonucleoside-diphosphate reductase alpha chain: CL55_00002090; ribonucleoside-diphosphate reductase beta chain: CL55_00002100.
8) dUDP <=> dUTP. ATP + dUDP <=> ADP + dUTP (R02331, EC 2.7.4.6). Catalysed by nucleoside-diphosphate kinase: CL55_00011910.

## Reaction sequence 2
1) UDP <=> dUDP. Reaction R02018 (CL55_00002090, CL55_00002100), as in step 7 of reaction sequence 1.
2) dUDP <=> dUTP. Reaction R02331 (CL55_00011910), as in step 8 of reaction sequence 1.
3) dUTP => dUMP. dUTP + H2O <=> dUMP + Diphosphate (R02100, EC 3.6.1.23). Catalysed by dUTP diphosphatase: CL55_00017330.
4) dUMP => dTMP. dUMP + 5,10-Methylenetetrahydrofolate <=> Dihydrofolate + dTMP (R02101, EC 2.1.1.45). Catalysed by thymidylate synthase: CL55_00015460.
5) dTMP => dTDP. ATP + dTMP <=> ADP + dTDP (R02094, EC 2.7.4.9). Catalysed by dTMP kinase: CL55_00010660.
6) dTDP <=> dTTP. ATP + dTDP <=> ADP + dTTP (R02093, EC 2.7.4.6). Catalysed by nucleoside-diphosphate kinase: CL55_00011910.

## Reaction sequence 3
1) IMP => Xanthosine 5'-phosphate. IMP + NAD+ + H2O <=> Xanthosine 5'-phosphate + NADH + H+ (R01130, EC 1.1.1.205). Catalysed by IMP dehydrogenase: CL55_00013880.
2) Xanthosine 5'-phosphate => GMP. ATP + Xanthosine 5'-phosphate + Ammonia <=> AMP + Diphosphate + GMP (R01230, EC 6.3.5.2). Catalysed by GMP synthase (glutamine-hydrolysing): CL55_00013870. Alternatively: ATP + Xanthosine 5'-phosphate + L-Glutamine + H2O <=> AMP + Diphosphate + GMP + L-Glutamate (R01231, EC 6.3.5.2). Catalysed by GMP synthase (glutamine-hydrolysing): CL55_00013870.
3) GMP <=> GDP. ATP + GMP <=> ADP + GDP (R00332, EC 2.7.4.8). Catalysed by guanylate kinase: CL55_00007280.
4) GDP <=> GTP. ATP + GDP <=> ADP + GTP (R00330, EC 2.7.4.6). Catalysed by nucleoside-diphosphate kinase: CL55_00011910.

## Reaction sequence 4
1) UMP <=> UDP. ATP + UMP <=> ADP + UDP (R00158, EC 2.7.4.22). Catalysed by uridylate kinase: CL55_00014070.
2) UDP <=> UTP. ATP + UDP <=> ADP + UTP (R00156, EC 2.7.4.6). Catalysed by nucleoside-diphosphate kinase: CL55_00011910.
3) UTP => CTP. ATP + UTP + Ammonia <=> ADP + Orthophosphate + CTP (R00571, EC 6.3.4.2). Catalysed by CTP synthase: CL55_00010480. Alternatively: ATP + UTP + L-Glutamine + H2O <=> ADP + Orthophosphate + CTP + L-Glutamate (R00573, EC 6.3.4.2). Catalysed by CTP synthase: CL55_00010480.
4) CTP <=> CDP. ATP + CDP <=> ADP + CTP (R00570, EC 2.7.4.6). Catalysed by nucleoside-diphosphate kinase: CL55_00011910.

## Reaction sequence 5
1) IMP => N6-(1,2-Dicarboxyethyl)-AMP. GTP + IMP + L-Aspartate <=> GDP + Orthophosphate + N6-(1,2-Dicarboxyethyl)-AMP (R01135, EC 6.3.4.4). Catalysed by adenylosuccinate synthase: CL55_00011790.
2) N6-(1,2-Dicarboxyethyl)-AMP => AMP. N6-(1,2-Dicarboxyethyl)-AMP <=> Fumarate + AMP (R01083, EC 4.3.2.2). Catalysed by adenylosuccinate lyase: CL55_00017790.
3) AMP <=> ADP. ATP + AMP <=> 2 ADP (R00127, EC 2.7.4.3). Catalysed by adenylate kinase: CL55_00002920.
4) ADP <=> ATP. ATP + NDP <=> ADP + Nucleoside triphosphate (R00331, EC 2.7.4.6). Catalysed by nucleoside-diphosphate kinase: CL55_00011910.

## Reaction sequence 6 (genes listed for only part of it)
1) AMP => IMP. Reaction R00181. No gene is listed for this step.
2) IMP => Inosine. IMP + H2O <=> Inosine + Orthophosphate (R01126, EC 3.1.3.5). Catalysed by 5'-nucleotidase: CL55_00018860; 5'/3'-nucleotidase: CL55_00011980.
3) From the substrate of step 1: AMP => Adenosine. AMP + H2O <=> Adenosine + Orthophosphate (R00183, EC 3.1.3.5). Catalysed by 5'-nucleotidase: CL55_00018860; 5'/3'-nucleotidase: CL55_00011980.
4) Adenosine => Inosine. Adenosine + H2O <=> Inosine + Ammonia (R01560, EC 3.5.4.4). Catalysed by purine-nucleoside/S-methyl-5'-thioadenosine phosphorylase / adenosine deaminase: CL55_00010280.
5) Inosine <=> Hypoxanthine. Inosine + Orthophosphate <=> Hypoxanthine + alpha-D-Ribose 1-phosphate (R01863, EC 2.4.2.1). Catalysed by purine-nucleoside/S-methyl-5'-thioadenosine phosphorylase / adenosine deaminase: CL55_00010280; purine/pyrimidine-nucleoside phosphorylase: CL55_00017380.
6) Hypoxanthine => Xanthine. Reaction R01768 or R01769. No gene is listed for this step.
7) Xanthine => Urate. Reaction R02103 or R02107. No gene is listed for this step.

## Reaction sequence 7 (genes listed for only part of it)
1) GMP => Guanosine. GMP + H2O <=> Guanosine + Orthophosphate (R01227, EC 3.1.3.5). Catalysed by 5'-nucleotidase: CL55_00018860; 5'/3'-nucleotidase: CL55_00011980.
2) Guanosine <=> Guanine. Guanosine + Orthophosphate <=> Guanine + alpha-D-Ribose 1-phosphate (R02147, EC 2.4.2.1). Catalysed by purine-nucleoside/S-methyl-5'-thioadenosine phosphorylase / adenosine deaminase: CL55_00010280; purine/pyrimidine-nucleoside phosphorylase: CL55_00017380.
3) Guanine => Xanthine. Reaction R01676. No gene is listed for this step.
4) Xanthine => Urate. Reaction R02103 or R02107. No gene is listed for this step.

## Further reactions
Adenine <=> AMP. AMP + Diphosphate <=> Adenine + 5-Phospho-alpha-D-ribose 1-diphosphate (R00190, EC 2.4.2.7). Catalysed by adenine phosphoribosyltransferase: CL55_00009870.
dGMP => Deoxyguanosine. dGMP + H2O <=> Deoxyguanosine + Orthophosphate (R01968, EC 3.1.3.5). Catalysed by 5'-nucleotidase: CL55_00018860; 5'/3'-nucleotidase: CL55_00011980.
dGMP <=> dGDP. ATP + dGMP <=> ADP + dGDP (R02090, EC 2.7.4.8). Catalysed by guanylate kinase: CL55_00007280.
Uracil => UMP. UMP + Diphosphate <=> Uracil + 5-Phospho-alpha-D-ribose 1-diphosphate (R00966, EC 2.4.2.9). Catalysed by pyrimidine operon attenuation protein / uracil phosphoribosyltransferase: CL55_00002500.
UMP => Uridine. UMP + H2O <=> Uridine + Orthophosphate (R00963, EC 3.1.3.5). Catalysed by 5'-nucleotidase: CL55_00018860; 5'/3'-nucleotidase: CL55_00011980.
Uridine <=> Uracil. Uridine + Orthophosphate <=> Uracil + alpha-D-Ribose 1-phosphate (R01876, EC 2.4.2.2). Catalysed by purine/pyrimidine-nucleoside phosphorylase: CL55_00017380.
CMP => Cytidine. CMP + H2O <=> Cytidine + Orthophosphate (R00511, EC 3.1.3.5). Catalysed by 5'-nucleotidase: CL55_00018860; 5'/3'-nucleotidase: CL55_00011980.
CMP <=> CDP. ATP + CMP <=> ADP + CDP (R00512, EC 2.7.4.25). Catalysed by CMP/dCMP kinase: CL55_00015800.
Cytidine <=> Cytosine. Cytidine + Orthophosphate <=> Cytosine + alpha-D-Ribose 1-phosphate (R02296, EC 2.4.2.2). Catalysed by purine/pyrimidine-nucleoside phosphorylase: CL55_00017380.
dUMP => dUDP. ATP + dUMP <=> ADP + dUDP (R02098, EC 2.7.4.9). Catalysed by dTMP kinase: CL55_00010660.
dUMP => Deoxyuridine. dUMP + H2O <=> Deoxyuridine + Orthophosphate (R02102, EC 3.1.3.5). Catalysed by 5'-nucleotidase: CL55_00018860; 5'/3'-nucleotidase: CL55_00011980.
dCMP => Deoxycytidine. dCMP + H2O <=> Deoxycytidine + Orthophosphate (R01664, EC 3.1.3.5). Catalysed by 5'-nucleotidase: CL55_00018860; 5'/3'-nucleotidase: CL55_00011980.
dCMP <=> dCDP. ATP + dCMP <=> ADP + dCDP (R01665, EC 2.7.4.25). Catalysed by CMP/dCMP kinase: CL55_00015800.
dCTP => dUTP. dCTP + H2O <=> dUTP + Ammonia (R02325, EC 3.5.4.13). Catalysed by dCTP deaminase: CL55_00005590.
dTMP => Thymidine. dTMP + H2O <=> Thymidine + Orthophosphate (R01569, EC 3.1.3.5). Catalysed by 5'-nucleotidase: CL55_00018860; 5'/3'-nucleotidase: CL55_00011980.
Thymidine <=> Thymine. Thymidine + Orthophosphate <=> Thymine + 2-Deoxy-D-ribose 1-phosphate (R01570, EC 2.4.2.2). Catalysed by purine/pyrimidine-nucleoside phosphorylase: CL55_00017380.
dTTP => dTMP. dTTP + H2O <=> dTMP + Diphosphate (R11323, EC 3.6.1.-). Catalysed by nucleoside triphosphate pyrophosphatase: CL55_00005270.
Adenosine <=> AMP. ATP + Adenosine <=> ADP + AMP (R00185, EC 2.7.1.20). Catalysed by adenosine kinase: CL55_00002120.
Adenosine <=> Adenine. Adenosine + Orthophosphate <=> Adenine + alpha-D-Ribose 1-phosphate (R01561, EC 2.4.2.1). Catalysed by purine-nucleoside/S-methyl-5'-thioadenosine phosphorylase / adenosine deaminase: CL55_00010280; purine/pyrimidine-nucleoside phosphorylase: CL55_00017380.
Xanthosine 5'-phosphate => Xanthosine. Xanthosine 5'-phosphate + H2O <=> Xanthosine + Orthophosphate (R02719, EC 3.1.3.5). Catalysed by 5'-nucleotidase: CL55_00018860; 5'/3'-nucleotidase: CL55_00011980.
Xanthosine <=> Xanthine. Xanthosine + Orthophosphate <=> Xanthine + alpha-D-Ribose 1-phosphate (R02297, EC 2.4.2.1). Catalysed by purine/pyrimidine-nucleoside phosphorylase: CL55_00017380.
UTP => UMP. UTP + H2O <=> UMP + Diphosphate (R00662, EC 3.6.1.-). Catalysed by nucleoside triphosphate pyrophosphatase: CL55_00005270.
CTP => CMP. CTP + H2O <=> CMP + Diphosphate (R00515, EC 3.6.1.-). Catalysed by nucleoside triphosphate pyrophosphatase: CL55_00005270.
XTP => Xanthosine 5'-phosphate. XTP + H2O <=> Xanthosine 5'-phosphate + Diphosphate (R02720, EC 3.6.1.66). Catalysed by XTP/dITP diphosphohydrolase: CL55_00007250.
dIDP <=> dITP. ATP + dIDP <=> ADP + dITP (R03530, EC 2.7.4.6). Catalysed by nucleoside-diphosphate kinase: CL55_00011910.
dITP => 2'-Deoxyinosine 5'-phosphate. dITP + H2O <=> 2'-Deoxyinosine 5'-phosphate + Diphosphate (R03531, EC 3.6.1.66). Catalysed by XTP/dITP diphosphohydrolase: CL55_00007250.
2'-Deoxyinosine 5'-phosphate => Deoxyinosine. 2'-Deoxyinosine 5'-phosphate + H2O <=> Deoxyinosine + Orthophosphate (R12958, EC 3.1.3.5). Catalysed by 5'-nucleotidase: CL55_00018860; 5'/3'-nucleotidase: CL55_00011980.
IDP <=> ITP. ATP + IDP <=> ADP + ITP (R00722, EC 2.7.4.6). Catalysed by nucleoside-diphosphate kinase: CL55_00011910.
dAMP <=> dADP. ATP + dAMP <=> ADP + dADP (R01547, EC 2.7.4.3). Catalysed by adenylate kinase: CL55_00002920.
dAMP => Deoxyadenosine. dAMP + H2O <=> Deoxyadenosine + Orthophosphate (R02088, EC 3.1.3.5). Catalysed by 5'-nucleotidase: CL55_00018860; 5'/3'-nucleotidase: CL55_00011980.

The pathway described above: Nucleotide metabolism - Polynucleobacter duraquae
KEGG pathway pdq01232
Class: Pathway map

## Modules complete in this genome
Adenine ribonucleotide biosynthesis, IMP => ADP,ATP (M00049)
Guanine ribonucleotide biosynthesis, IMP => GDP,GTP (M00050)
Pyrimidine ribonucleotide biosynthesis, UMP => UDP/UTP,CDP/CTP (M00052)
Deoxyribonucleotide biosynthesis, ADP/GDP/CDP/UDP => dATP/dGTP/dCTP/dUTP (M00053)
Pyrimidine deoxyribonucleotide biosynthesis, UDP => dTTP (M00938)
